pyruvate fermentation to isobutanol (engineered) in an organism or community that the file does not name
Subsystem of Coproplasma_avistercoris_corn_gapFilled_adapted (ParkinsonLab/Chicken_microbiome), a genome-scale metabolic model of an organism or community that the file does not name. It holds 20 reactions and 5 genes.

- NAD + Glycerol <-> H+ + NADH + D-Glyceraldehyde in the cytosol. Glycerol:NAD+ oxidoreductase (EC 1.1.1.21, 1.1.1.139), encoded by k141_526_7344_8171 or k141_657_650_3214.
- H+ + NADH + Propanal <-> NAD + Optal in the cytosol. Propane-1,3-diol:NAD+ 1-oxidoreductase (EC 1.1.1.202), encoded by k141_657_650_3214.
- NADP + (2R)-2,3-dihydroxy-3-methylbutanoate <-> H+ + NADPH + (2S)-2-hydroxy-2-methyl-3-oxobutanoate in the cytosol. (R)-2,3-Dihydroxy-3-methylbutanoate:NADP+ oxidoreductase (isomerizing) (EC 1.1.1.86, 1.1.1.89), encoded by k141_437_7802_6822.
- TPP + (2S)-2-hydroxy-2-methyl-3-oxobutanoate <-> Pyruvate + 2-Hydroxyethyl-ThPP in the cytosol. (S)-2-Acetolactate pyruvate-lyase (carboxylating) (EC 2.2.1.6, 4.1.3.18), encoded by k141_619_2797_1247.
- 2 Pyruvate + H+ -> CO2 + ALCTT in the cytosol. pyruvate:pyruvate acetaldehydetransferase (decarboxylating) (EC 2.2.1.6, 4.1.3.18), encoded by k141_619_2797_1247.
- ALCTT + TPP <-> Pyruvate + 2-Hydroxyethyl-ThPP in the cytosol. 2-Acetolactate pyruvate-lyase (carboxylating) (EC 2.2.1.6, 4.1.3.18), encoded by k141_619_2797_1247.
- Pyruvate + H+ + TPP -> CO2 + 2-Hydroxyethyl-ThPP in the cytosol. pyruvate:thiamin diphosphate acetaldehydetransferase (decarboxylating) (EC 2.2.1.6, 4.1.3.18), encoded by k141_619_2797_1247.
- 2-Hydroxyethyl-ThPP + 2-Oxobutyrate <-> TPP + 2-Aceto-2-hydroxybutanoate in the cytosol. (S)-2-Aceto-2-hydroxybutanoate pyruvate-lyase (carboxylating) (EC 2.2.1.6, 4.1.3.18), encoded by k141_619_2797_1247.
- 2-Aceto-2-hydroxybutanoate <-> (R)-3-Hydroxy-3-methyl-2-oxopentanoate in the cytosol. (S)-2-Aceto-2-hydroxybutanoate:NADP+ oxidoreductase (isomerizing) (EC 1.1.1.86, 1.1.1.89), encoded by k141_437_7802_6822.
- NADP + 2,3-Dihydroxy-3-methylvalerate <-> H+ + NADPH + (R)-3-Hydroxy-3-methyl-2-oxopentanoate in the cytosol. (R)-2,3-Dihydroxy-3-methylpentanoate:NADP+ oxidoreductase (isomerizing) (EC 1.1.1.86, 1.1.1.89), encoded by k141_437_7802_6822.
- H+ + NADPH + 2-Aceto-2-hydroxybutanoate <-> NADP + 2,3-Dihydroxy-3-methylvalerate in the cytosol. ketol-acid reductoisomerase (2-Acetolactate) (EC 1.1.1.86, 1.1.1.89), encoded by k141_437_7802_6822.
- 2,3-Dihydroxy-3-methylvalerate -> H2O + 3MOP in the cytosol. (R)-2,3-Dihydroxy-3-methylpentanoate hydro-lyase (EC 4.2.1.9), encoded by k141_243_1553_3211.
- 2,3-Dihydroxy-3-methylvalerate -> H2O + (R)-2-Oxo-3-methylpentanoate in the cytosol. dihydroxy-acid dehydratase (2,3-dihydroxy-3-methylpentanoate) (EC 4.2.1.9), encoded by k141_243_1553_3211.
- Pyruvate + H+ + 2-Oxobutyrate -> CO2 + 2-Aceto-2-hydroxybutanoate in the cytosol. pyruvate:2-oxobutanoate acetaldehydetransferase (decarboxylating) (EC 2.2.1.6, 4.1.3.18), encoded by k141_619_2797_1247.
- 2 Pyruvate + H+ -> CO2 + (2S)-2-hydroxy-2-methyl-3-oxobutanoate in the cytosol. pyruvate:pyruvate acetaldehydetransferase (decarboxylating) (EC 2.2.1.6, 4.1.3.18), encoded by k141_619_2797_1247.
- (2S)-2-hydroxy-2-methyl-3-oxobutanoate <-> 2-Oxo-3-hydroxyisovalerate in the cytosol. (S)-2-Acetolactate methylmutase (EC 1.1.1.86, 1.1.1.89), encoded by k141_437_7802_6822.
- NADP + 2,3-Dihydroxy-isovalerate <-> H+ + NADPH + 2-Oxo-3-hydroxyisovalerate in the cytosol. (R)-2,3-Dihydroxy-3-methylbutanoate:NADP+ oxidoreductase (isomerizing) (EC 1.1.1.86, 1.1.1.89), encoded by k141_437_7802_6822.
- ALCTT + H+ + NADPH -> NADP + 2,3-Dihydroxy-isovalerate in the cytosol. 2,3-Dihydroxy-3-methylbutanoate:NADP+ oxidoreductase (isomerizing) (EC 1.1.1.86, 1.1.1.89), encoded by k141_437_7802_6822.
- 2,3-Dihydroxy-isovalerate -> H2O + 3-Methyl-2-oxobutanoate in the cytosol. 2,3-Dihydroxy-3-methylbutanoate hydro-lyase (EC 4.2.1.9), encoded by k141_243_1553_3211.
- (2R)-2,3-dihydroxy-3-methylbutanoate -> H2O + 3-Methyl-2-oxobutanoate in the cytosol. (R)-2,3-Dihydroxy-3-methylbutanoate hydro-lyase (EC 4.2.1.9), encoded by k141_243_1553_3211.

Genes: k141_619_2797_1247, k141_526_7344_8171, k141_657_650_3214, k141_243_1553_3211, k141_437_7802_6822